Gut microbiome atlas model msp_0222, a genome-scale metabolic model of [Clostridium] sp. CAG:354 28 25 (metagenomic species pangenome msp_0222): subsystems with one or two reactions
The model file names no subsystems; reactions are grouped by the subsystem or pathway that their identifiers have in BiGG, VMH, KEGG or MetaCyc, so a group may be only a fragment of its pathway.

(aminomethyl)phosphonate degradation
- H2O + PPi -> 2 Phosphate + 2 H+ in the cytosol. Pyrophosphate phosphohydrolase (EC 3.6.1.1), no gene assigned.

pyruvate fermentation to acetate and lactate I
- NAD + CoA + Pyruvate -> NADH + CO2 + Acetyl-CoA in the cytosol. pyruvate:NAD+ 2-oxidoreductase (CoA-acetylating) (EC 1.2.4.1, 1.8.1.4, 2.3.1.12, 1.2.1.51), no gene assigned.

superoxide radicals degradation
- 2 O2- -> O2 + H2O2 in the cytosol. Superoxide:superoxide oxidoreductase (EC 1.15.1.1), no gene assigned.

glucose and glucose-1-phosphate degradation
- H2O + Glucose-1-phosphate -> Phosphate + D-Glucose + H+ in the cytosol. D-Glucose-1-phosphate phosphohydrolase (EC 3.1.3.10), no gene assigned.

D-Alanine metabolism
- L-Alanine <-> D-Alanine in the cytosol. L-Alanine racemase (EC 5.1.1.1), no gene assigned.
- ATP + 2 D-Alanine -> ADP + Phosphate + H+ + Ala-Ala in the cytosol. D-AlanineD-Alanine ligase (ADP-forming) (EC 6.3.2.4), no gene assigned.

S-methyl-5-thio-alpha-D-ribose 1-phosphate degradation II
- MTTL + O-Acetyl-L-homoserine -> Acetate + L-Methionine + H+ in the cytosol. O-Acetyl-L-homoserine acetate-lyase (adding methanethiol) (EC 2.5.1.49, 4.2.99.10), no gene assigned.

Dioxin degradation
- NADH + O2 + 2 H+ + SALC -> H2O + NAD + CO2 + Catechol in the cytosol. salicylate,NADH:oxygen oxidoreductase (1-hydroxylating, (EC 1.14.13.1), no gene assigned.

guaiacol biosynthesis
- S-Adenosyl-L-methionine + Catechol -> S-Adenosyl-homocysteine + H+ + Guaiacol in the cytosol. S-Adenosyl-L-methionine:catechol O-methyltransferase (EC 2.1.1.6), no gene assigned.

Carbon fixation in photosynthetic organisms
- D-fructose-6-phosphate + Glyceraldehyde3-phosphate <-> D-Xylulose5-phosphate + D-Erythrose4-phosphate in the cytosol. D-Fructose 6-phosphate:D-glyceraldehyde-3-phosphate glycolaldehyde (EC 2.2.1.1), no gene assigned.
- Sedoheptulose 1,7-bisphosphate <-> Glycerone-phosphate + D-Erythrose4-phosphate in the cytosol. Sedoheptulose 1,7-bisphosphate D-glyceraldehyde-3-phosphate-lyase (EC 4.1.2.13), no gene assigned.

Inositol phosphate metabolism
- H2O + Inositol 1-phosphate -> Phosphate + H+ + L-Inositol in the cytosol. myo-Inositol 1-phosphate phosphahydrolase (EC 3.1.3.25), no gene assigned.
- H2O + Inositol 4-phosphate -> Phosphate + H+ + L-Inositol in the cytosol. myo-Inositol 4-phosphate phosphahydrolase (EC 3.1.3.25), no gene assigned.

Toluene degradation
- H2O + NAD + p-Hydroxybenzaldehyde -> NADH + 2 H+ + 4-Hydroxybenzoate in the cytosol. 4-hydroxybenzaldehyde:NAD+ oxidoreductase (EC 1.2.1.28, 1.2.1.64, 1.2.1.67), no gene assigned.

Synthesis and degradation of ketone bodies
- HMG-CoA <-> Acetyl-CoA + Acetoacetate in the cytosol. (S)-3-Hydroxy-3-methylglutaryl-CoA acetoacetate-lyase (EC 4.1.3.4), no gene assigned.

Lysine degradation
- Butyryl-CoA + Acetoacetate <-> Butyrate + Acetoacetyl-CoA in the cytosol. Butanoyl-CoA:acetoacetate CoA-transferase (EC 2.8.3.9), no gene assigned.
- H2O + NAD + 5-Oxopentanoate -> NADH + 2 H+ + Glutarate in the cytosol. glutarate-semialdehyde:NAD+ oxidoreductase (EC 1.2.1.20), no gene assigned.

superpathway of (Kdo)2-lipid A biosynthesis
- D-Arabinose5-phosphate <-> D-Ribulose5-phosphate in the cytosol. D-Arabinose-5-phosphate ketol-isomerase (EC 5.3.1.13), no gene assigned.

succinoglycan biosynthesis
- UDP-galactose + Undecaprenylphosphate <-> UMP + alpha-D-Galactosyl-diphosphoundecaprenol in the cytosol. UDP galactose:undecaprenyl-phosphate galactose phosphotransferase (EC 2.7.8.6), no gene assigned.

sedoheptulose bisphosphate bypass
- ATP + Sedoheptulose7-phosphate -> ADP + Sedoheptulose 1,7-bisphosphate in the cytosol. ATP:Sedoheptulose 7-phosphate 1-phosphotransferase (EC 2.7.1.11), no gene assigned.

L-lysine biosynthesis I
- Pyruvate + L-Aspartate4-semialdehyde -> 2 H2O + H+ + Dihydrodipicolinate in the cytosol. L-Aspartate-4-semialdehyde hydro-lyase (adding pyruvate and (EC 4.2.1.52), no gene assigned.

C5-Branched dibasic acid metabolism
- Succinyl-CoA + Itaconate <-> Succinate + Itaconyl-CoA in the cytosol. Succinyl-CoA:citramalate CoA-transferase (EC 2.8.3.7), no gene assigned.

D-Arginine and D-ornithine metabolism
- D-Ornithine <-> 2,4-Diaminopentanoate in the cytosol. D-Ornithine 4,5-aminomutase (EC 5.4.3.5), no gene assigned.
- H2O + NADP + 2,4-Diaminopentanoate <-> NADPH + NH3 + H+ + 2-Amino-4-oxopentanoate in the cytosol. D-threo-2,4-diaminopentanoate:NADP+ oxidoreductase(phosphorylating) (EC 1.2.1.12, 1.4.1.12), no gene assigned.

Cyanoamino acid metabolism
- H2O + (R)-Amygdalin -> D-Glucose + (R)-Prunasin in the cytosol. amygdalin beta-glucosidase (EC 3.2.1.117), no gene assigned.
- H2O + (R)-Prunasin -> D-Glucose + Mandelonitrile in the cytosol. (R)-Prunasin beta-D-glucohydrolase (EC 3.2.1.118), no gene assigned.

Aminobenzoate degradation
- H2O + 4-Nitrophenyl phosphate -> Phosphate + H+ + PNP in the cytosol. 4-Nitrophenyl phosphate phosphohydrolase (EC 3.1.3.1, 3.1.3.2, 3.1.3.41), no gene assigned.
- Acetyl-CoA + 3-Hydroxy-5-oxohexanoate <-> Acetate + 3-Hydroxy-5-oxohexanoyl-CoA in the cytosol. 3-hydroxy-5-oxohexanoyl-CoA:acetate CoA-transferase (EC 2.8.3.8), no gene assigned.

Penicillin and cephalosporin biosynthesis
- H2O + Cephalosporin C -> Acetate + H+ + Deacetylcephalosporin C in the cytosol. Cephalosporin-C acetylhdrolase (EC 3.1.1.41), no gene assigned.
- H2O + Penam -> H+ + Penicilloic acid in the cytosol. Penicillin hydrolase (EC 3.5.2.6), no gene assigned.

methylglyoxal degradation VI
- NADH + H+ + D-Lactaldehyde -> NAD + (R)-1,2-Propanediol in the cytosol. (R)-Propane-1,2-diol:NAD+ oxidoreductase (EC 1.1.1.77), no gene assigned.

superpathway of seleno-compound metabolism
- O-Acetyl-L-serine + Selenide <-> Acetate + H+ + Selenocysteine in the cytosol. O3-Acetyl-L-serine acetate-lyase (adding hydrogen sulfide) (EC 2.5.1.47), no gene assigned.

Steroid biosynthesis
- S-Adenosyl-L-methionine + Zymosterol -> S-Adenosyl-homocysteine + H+ + Fecosterol in the cytosol. S-Adenosyl-L-methionine:zymosterol C-methyltransferase (EC 2.1.1.41), no gene assigned.
- S-Adenosyl-L-methionine + Cycloartenol -> S-Adenosyl-homocysteine + H+ + 24-Methylenecycloartanol in the cytosol. rxn07312 (EC 2.1.1.41), no gene assigned.

enterobacterial common antigen biosynthesis
- 2-Oxoglutarate + dTDP-4-amino-4,6-dideoxy-D-galactose -> L-Glutamate + dTDP-4-oxo-6-deoxy-D-glucose in the cytosol. dTDP-4-amino-4,6-dideoxy-D-galactose:2-oxoglutarate aminotransferase (EC 2.6.1.59, 2.6.1.33), no gene assigned.
- UDP-N-acetylglucosamine + Undecaprenylphosphate <-> UMP + Undecaprenyl diphospho N-acetyl-glucosamine in the cytosol. UDP-N-acetylglucosamine:undecaprenylphosphate N-acetylglucosamine -1-phosphate transferase (EC 2.7.8.33), no gene assigned.

Lipopolysaccharide biosynthesis
- UDP-2,3-bis(3-hydroxytetradecanoyl)glucosamine + Lipid X <-> UDP + Lipid A disaccharide in the cytosol. UDP-2,3-bis(3-hydroxytetradecanoyl)-beta-D-glucosamine:2,3-bis-(3- (EC 2.4.1.182), no gene assigned.
- ATP + Lipid A disaccharide -> ADP + Lipid IV(A) in the cytosol. ATP:2,3,2',3'-tetrakis(3-hydroxytetradecanoyl)-D-glucosaminyl-beta- (EC 2.7.1.130), no gene assigned.

lactose degradation II
- H2O + 3-Ketolactose -> beta-D-Glucose + 3-Keto-beta-D-galactose in the cytosol. 3-Ketolactose galactohydrolase (EC 3.2.1.23), no gene assigned.

Phenylpropanoid biosynthesis
- H2O + beta-D-Glucosyl-2-coumarinate -> D-Glucose + 2-Coumarinate in the cytosol. beta-D-Glucosyl-2-coumarinate glucohydrolase (EC 3.2.1.21), no gene assigned.
- S-Adenosyl-L-methionine + 5-Hydroxyferuloyl-CoA <-> S-Adenosyl-homocysteine + H+ + Sinapoyl-CoA in the cytosol. S-adenosyl-L-methionine:caffeoyl-CoA 3-O-methyltransferase (EC 2.1.1.104), no gene assigned.

Chlorocyclohexane and chlorobenzene degradation
- H2O + Chloroacetic acid <-> H+ + Cl- + Glycolate in the cytosol. Chloroacetic acid halidohydrolase (EC 3.8.1.2, 3.8.1.3), no gene assigned.

Styrene degradation
- H2O + 2-Hydroxy-6-oxoocta-2,4,7-trienoate -> H+ + Acrylate + Oxopent-4-enoate in the cytosol. 2-Hydroxy-6-oxoocta-2,4,7-trienoate formylhydrolase (EC 3.7.1.9), no gene assigned.

Xylene degradation
- H2O + 2-Hydroxy-6-oxo-7-methylocta-2,4-dienoate -> H+ + Oxopent-4-enoate + Isobutyrate in the cytosol. 2-Hydroxy-6-oxo-7-methylocta-2,4-dienoate acylhydrolase (EC 3.7.1.-), no gene assigned.
- H2O + 2-Hydroxy-5-methyl-cis,cis-muconic semialdehyde -> Formate + H+ + 2-Hydroxy-cis-hex-2,4-dienoate in the cytosol. 2-Hydroxy-5-methyl-cis,cis-muconic-semialdehyde formylhydrolase (EC 3.7.1.9), no gene assigned.

poly(ribitol phosphate) wall teichoic acid biosynthesis I (B. subtilis)
- UDP-N-acetyl-D-mannosamine + Undecaprenyl diphospho N-acetyl-glucosamine <-> UDP + N-Acetyl-beta-D-mannosaminyl-1,4-N-acetyl-D- glucosaminyldiphosphoundecaprenol in the cytosol. UDP-N-acetyl-D-mannosamine:N-acetyl-beta-D- (EC 2.4.1.187), no gene assigned.

Polycyclic aromatic hydrocarbon degradation
- NADH + O2 + 2 H+ + 1-Hydroxy-2-naphthoate -> H2O + NAD + CO2 + 1,2-Naphthalenediol in the cytosol. rxn03906 (EC 1.14.13.1), no gene assigned.

Butirosin and neomycin biosynthesis
- NADH + FMN + H+ -> NAD + FMNH2 in the cytosol. FMNH2:NAD+ oxidoreductase (EC 1.5.1.29), no gene assigned.
- NADPH + FMN + H+ -> NADP + FMNH2 in the cytosol. FMNH2:NADP+ oxidoreductase (EC 1.5.1.29), no gene assigned.

Biosynthesis of ansamycins
- ribose-5-phosphate + Aminofructose 6-phosphate -> Sedoheptulose7-phosphate + Iminoerythrose 4-phosphate in the cytosol. sedoheptulose-7-phosphate:D-glyceraldehyde-3-phosphate (EC 2.2.1.1), no gene assigned.

Biosynthesis of siderophore group nonribosomal peptides
- Isochorismate -> Pyruvate + SALC in the cytosol. rxn04454 (EC 4.1.99.-), no gene assigned.

colanic acid building blocks biosynthesis
- GDP-4-dehydro-D-rhamnose <-> GDP-4-keto-6-L-deoxygalactose in the cytosol. rxn04865 (EC 1.1.1.271), no gene assigned.

long-chain fatty acid activation
- ATP + CoA + H+ + Myristic acid -> PPi + AMP + Myristoyl-CoA in the cytosol. fatty-acid--CoA ligase (tetradecanoate) (EC 6.2.1.3), no gene assigned.

N-Glycan biosynthesis
- GDP-mannose + Dolichyl phosphate <-> GDP + Dolichyl phosphate D-mannose in the cytosol. GDPmannose:dolichyl-phosphate O-beta-D-mannosyltransferase (EC 2.4.1.83), no gene assigned.

Ether lipid metabolism
- Acyl-CoA + 1-Alkyl-sn-glycero-3-phosphate -> CoA + 2-Acyl-1-alkyl-sn-glycero-3-phosphate in the cytosol. Acetyl-CoA:1-alkyl-sn-glycero-3-phosphate 2-O-acetyltransferase (EC 2.3.1.51), no gene assigned.

Salmonella enterica serotype O:4 O antigen biosynthesis (group B1)
- CDP-abequose + D-Mannosyl-L-rhamnosyl-D-galactose-1-diphospholipid <-> CDP + D-Abequosyl-D-mannosyl-rhamnosyl-D-galactose-1-diphospholipid in the cytosol. CDPabequose:D-mannosyl-L-rhamnosyl-D-galactose-1-diphospholipid (EC 2.4.1.60), no gene assigned.

Glycosphingolipid biosynthesis - ganglio series
- H2O + GM2 -> N-Acetyl-D-chondrosamine + GM3 in the cytosol. N-Acetyl-D-galactosaminyl-(N-acetylneuraminyl)-D-galactosyl-D- (EC 3.2.1.52), no gene assigned.

UREA CYCLE
- 2 ATP + NH3 + H2CO3 -> 2 ADP + Phosphate + H+ + Carbamoylphosphate in the cytosol. rxn07456 (EC 6.3.5.5), no gene assigned.

vancomycin resistance I
- H2O + Ala-Ala <-> 2 D-Alanine in the cytosol. D-Ala-D-Ala dipeptidase (EC 3.4.13.22, 3.4.17.14), no gene assigned.

Ascorbate and aldarate metabolism
- H2O + L-Galactose 1-phosphate -> Phosphate + H+ + L-Galactose in the cytosol. rxn07489 (EC 3.1.3.-), no gene assigned.

Biosynthesis of unsaturated fatty acids
- NADPH + H+ + 3-Oxostearoyl-CoA -> NADP + 3-Hydroxystearoyl-CoA in the cytosol. rxn07573 (EC 1.1.1.-), no gene assigned.

superpathway of cytosolic glycolysis (plants), pyruvate dehydrogenase and TCA cycle
- NAD + CoA + 2-Oxoglutarate -> NADH + CO2 + Succinyl-CoA in the cytosol. 2-Oxogluterate dehydrogenase (EC 1.2.4.2, 1.8.1.4, 2.3.1.61), no gene assigned.

superpathway of fatty acid biosynthesis II (plant)
- NADH + H+ + (2E)-Hexadecenoyl-[acp] -> NAD + Palmitoyl-ACP in the cytosol. enoyl-[acyl-carrier-protein] reductase (NADH) (n-C16:0) (EC 1.3.1.9), no gene assigned.
- H2O + Palmitoyl-ACP -> H+ + Palmitate + ACP in the cytosol. fatty-acyl-ACP hydrolase (EC 3.1.2.14), no gene assigned.

palmitate biosynthesis I (animals and fungi)
- NADPH + H+ + (2E)-Hexadecenoyl-[acp] -> NADP + Palmitoyl-ACP in the cytosol. enoyl-[acyl-carrier-protein] reductase (NADPH) (n-C16:0) (EC 1.3.1.10), no gene assigned.

superpathway of branched chain amino acid biosynthesis
- NADPH + H+ + 2-Aceto-2-hydroxybutanoate -> NADP + 2,3-Dihydroxy-3-methylvalerate in the cytosol. ketol-acid reductoisomerase (2-Acetolactate) (EC 1.1.1.86), no gene assigned.

spermine and spermidine degradation I
- Acetyl-CoA + Spermidine -> CoA + H+ + N1-Acetylspermidine in the cytosol. Spermidine acetyltransferase (EC 2.3.1.57), no gene assigned.

superpathway of phospholipid biosynthesis I (bacteria)
- Glycerol-3-phosphate + strcoa -> CoA + 1-octadecanoyl-sn-glycerol 3-phosphate in the cytosol. stearoyl-glycerol-3-phosphate O-acyltransferase (EC 2.3.1.15), no gene assigned.

Flavone and flavonol biosynthesis
- H2O + Luteolin 7-O-[beta-D-glucuronosyl-(1->2)-beta-D-glucuronide]-4'-O-beta-D- glucuronide -> Glucuronate + Luteolin 7-O-beta-D-diglucuronide in the cytosol. beta-D-glucuronoside glucuronosohydrolase (EC 3.2.1.31), no gene assigned.

1,5-anhydrofructose degradation
- NADPH + H+ + 1,5-Anhydro-D-fructose -> NADP + 1,5-Anhydro-D-mannitol in the cytosol. 1,5-anhydro-D-mannitol:NADP+ oxidoreductase (EC 1.1.1.292), no gene assigned.

Phosphonate and phosphinate metabolism
- Acetyl-CoA + Demethylphosphinothricin <-> CoA + N-Adpt in the cytosol. acetyl-CoA:demethylphosphinothricin N-acetyltransferase (EC 2.3.1.-, 2.3.1.183), no gene assigned.

sulfide oxidation III (persulfide dioxygenase)
- H2O + O2 + S-Sulfanylglutathione -> GSH + Sulfite in the cytosol. S-sulfanylglutathione:oxygen oxidoreductase (EC 1.13.11.18), no gene assigned.

ketogluconate metabolism
- NADP + L-Sorbosonate <-> NADPH + H+ + 2,5-diketo-D-gluconate in the cytosol. 2-dehydro-L-idonate:NADP+ 5-oxidoreductase (EC 1.1.1.274), no gene assigned.

Limonene and pinene degradation
- H2O + (4S,7R)-4-Isopropenyl-7-methyl-2-oxo-oxepanone -> (3S)-6-Hydroxy-3-isopropenyl-heptanoate in the cytosol. 4-isopropenyl-7-methyloxepan-2-one lactonohydrolase (EC 3.1.1.83), no gene assigned.

ATP biosynthesis
- ADP [cytosol] + Phosphate [cytosol] + 4 H+ [extracellularC] -> H2O [cytosol] + ATP [cytosol] + 3 H+ [cytosol]. ATP synthase (four protons for one ATP) (periplasm) (EC 3.6.3.14, 7.1.2.2), no gene assigned.

L-leucine degradation I
- ADP + Phosphate + Isovaleryl-CoA -> ATP + CoA + Isovaleric acid in the cytosol. 4-Methyl-2-oxopentanoate:NAD+ oxidoreductase (EC 1.2.1.25), no gene assigned.